Aminobenzoate degradation in Listeria monocytogenes serotype 1/2a str. 10-1321
Subsystem of 1196191.3 (emmamglass/PATHGENN), a genome-scale metabolic model of Listeria monocytogenes serotype 1/2a str. 10-1321. It holds 5 reactions and 10 genes.
The model file names no subsystems; reactions are grouped by the subsystem or pathway that their identifiers have in BiGG, VMH, KEGG or MetaCyc, so a group may be only a fragment of its pathway.
Identifiers like pstg:E8M01_18255 are KEGG genes, often of other species, which seem to stand in for this genome's matching genes.

reaction | equation | compartment | EC | gene rule | PMID
vanillin:NAD oxidoreductase | Vanillin + H2O + NAD <-> Vanillate + NADH + 2 H+ | cytosol | 1.2.1.67 | pstg:E8M01_18255 or phr:C6569_00880 | -
Acylamide aminohydrolase | Benzamide + H2O -> Benzoate + NH3 | cytosol | 3.5.1.4 | lagg:B0E33_10030 or lmn:LM5578_0257 or fbt:D770_25305 or lmn:LM5578_0928 | -
Benzoyl phosphate phosphohydrolase | Benzoyl phosphate + H2O -> Phosphate + H+ + Benzoate | cytosol | 3.6.1.7 | lmo:lmo1381 | -
4-Nitrophenylphosphatase | 4-Nitrophenyl phosphate + H2O <-> PNP + Phosphate | cytosol | 3.1.3.1, 3.1.3.2, 3.1.3.41 | lmo:lmo2401 or salr:FQU85_09145 | -
rxn07541 | o-Nitrobenzoate + 2 NADPH + 2 H+ <-> o-Hydroxylaminobenzoate + H2O + 2 NADP | cytosol | 1.7.1.- | ag:BAF56676 | -

Genes: pstg:E8M01_18255, phr:C6569_00880, lagg:B0E33_10030, lmn:LM5578_0257, fbt:D770_25305, lmn:LM5578_0928, lmo:lmo1381, lmo:lmo2401, salr:FQU85_09145, ag:BAF56676